AGORA2 Bifidobacterium longum infantis 157F NC: Arginine and proline metabolism
Organism: Bifidobacterium longum infantis 157F NC
11 reactions and 13 genes.

- N-acetyl-L-glutamate(2-) + ATP => N-acetyl-L-gamma-glutamyl phosphate(3-) + ADP in the cytosol. acetylglutamate kinase (EC 2.7.2.8), encoded by 565040.3.590_19_1.peg.
- N(2)-acetyl-L-ornithine + Carbamoyl phosphate => N-Acetyl-L-citrulline + phosphate in the cytosol. N-acetylornithine carbamoyltransferase (EC 2.1.3.9), encoded by 565040.3.peg.593.
- trans-Aconitate + S-Adenosyl-L-methionine => E-3-carboxy-2-pentenedioate 6-methyl ester + S-Adenosyl-L-homocysteine in the cytosol. Trans-aconitate methyltransferase (EC 2.1.1.144), encoded by 565040.3.peg.1465.
- N(2)-acetyl-L-ornithine + 2-Oxoglutarate <=> 2-acetamido-5-oxopentanoate + L-glutamate in the cytosol. acetylornithine transaminase (EC 2.6.1.11), encoded by 565040.3.589_7.peg.
- ATP + L-glutamate => ADP + L-Glutamate 5-phosphate in the cytosol. glutamate 5-kinase (EC 2.7.2.11), encoded by 565040.3.1863.peg.
- L-Glutamate 5-phosphate + H+ + NADPH <=> L-Glutamate 5-semialdehyde + NADP+ + phosphate in the cytosol. Glutamate-5-semialdehyde dehydrogenase, reversible (EC 1.2.1.41), encoded by 565040.3.622.peg.
- 2-Oxoglutarate + erythro-4-hydroxy-L-glutamate(1-) => 4-hydroxy-2-oxoglutarate(2-) + L-glutamate in the cytosol. L-Erythro-4-Hydroxyglutamate:2-Oxoglutarate Aminotransferase (EC 2.6.1.1), encoded by 565040.3.peg.12 or 565040.3.peg.1615 or 565040.3.peg.1862 or 565040.3.peg.500 or 565040.3.peg.977.
- 5-Methylthioadenosine + H2O => 5-Methylthio-D-ribose + Adenine in the cytosol. methylthioadenosine nucleosidase (EC 3.2.2.16), encoded by 565040.3.peg.296.
- NADP+ + L-proline <=> 1-Pyrroline-5-carboxylate + 2 H+ + NADPH in the cytosol. L-ProlineNADP+ 5-oxidoreductase (EC 1.5.1.2), encoded by 565040.3.peg.741.
- NAD+ + L-proline => 1-Pyrroline-5-carboxylate + 2 H+ + NADH in the cytosol. L-ProlineNAD+ 5-Oxidoreductase (EC 1.5.1.2, 1.5.99.8), encoded by 565040.3.peg.741.
- H2O + 2 H+ + Urea => CO2 + 2 Ammonium in the cytosol. urease (EC 3.5.1.5), no gene assigned.

Genes: 565040.3.590_19_1.peg, 565040.3.peg.593, 565040.3.peg.1465, 565040.3.589_7.peg, 565040.3.peg.12, 565040.3.peg.1615, 565040.3.peg.1862, 565040.3.peg.500, 565040.3.peg.977, 565040.3.622.peg, 565040.3.1863.peg, 565040.3.peg.296, 565040.3.peg.741